NbombycisCQ1 (maureencarey/paradigm): Transport, extracellular
Organism: an organism or community that the file does not name
57 reactions and 10 genes.
The model file names no subsystems; reactions are grouped by the subsystem or pathway that their identifiers have in BiGG, VMH, KEGG or MetaCyc, so a group may be only a fragment of its pathway.

- Ergosterol [extracellular] → Ergosterol [cytoplasm]. Ergosterol reversible transport, encoded by NBO_451g0004-t26_1-p1. MetaNetX MNXR97950.
- Zymosterol [extracellular] → Zymosterol [cytoplasm]. Zymosterol reversible transport, encoded by NBO_451g0004-t26_1-p1. MetaNetX MNXR105285.
- ATP [cytoplasm] + 2 Calcium [cytoplasm] + H2O [cytoplasm] → ADP [cytoplasm] + 2 Calcium [extracellular] + H+ [extracellular] + Phosphate [cytoplasm]. CAATPS, encoded by NBO_41g0021-t26_1-p1. MetaNetX MNXR96438.
- ATP [cytoplasm] + H2O [cytoplasm] + Phosphatidylethanolamine (18:0/18:2(9Z,12Z)) [cytoplasm] → ADP [cytoplasm] + H+ [cytoplasm] + Phosphatidylethanolamine (18:0/18:2(9Z,12Z)) [extracellular] + Phosphate [cytoplasm]. Aminophospholipid translocase (pe1801829Z12Z), extracellular, encoded by NBO_41g0021-t26_1-p1 or NBO_66g0041-t26_1-p1. MetaNetX MNXR102447.
- ATP [cytoplasm] + H2O [cytoplasm] + Phosphatidylethanolamine (18:1(11Z)/18:2(9Z,12Z)) [cytoplasm] → ADP [cytoplasm] + H+ [cytoplasm] + Phosphatidylethanolamine (18:1(11Z)/18:2(9Z,12Z)) [extracellular] + Phosphate [cytoplasm]. Aminophospholipid translocase (pe18111Z1829Z12Z), extracellular, encoded by NBO_41g0021-t26_1-p1 or NBO_66g0041-t26_1-p1. MetaNetX MNXR102452.
- ATP [cytoplasm] + H2O [cytoplasm] + Phosphatidylethanolamine (18:1(11Z)/18:3(5Z,9Z,12Z)) [cytoplasm] → ADP [cytoplasm] + H+ [cytoplasm] + Phosphatidylethanolamine (18:1(11Z)/18:3(5Z,9Z,12Z)) [extracellular] + Phosphate [cytoplasm]. Aminophospholipid translocase (pe18111Z1835Z9Z12Z), extracellular, encoded by NBO_41g0021-t26_1-p1 or NBO_66g0041-t26_1-p1. MetaNetX MNXR102453.
- ATP [cytoplasm] + H2O [cytoplasm] + Phosphatidylethanolamine (18:1(9Z)/18:1(9Z)) [cytoplasm] → ADP [cytoplasm] + H+ [cytoplasm] + Phosphatidylethanolamine (18:1(9Z)/18:1(9Z)) [extracellular] + Phosphate [cytoplasm]. Aminophospholipid translocase (pe1819Z1819Z), extracellular, encoded by NBO_41g0021-t26_1-p1 or NBO_66g0041-t26_1-p1. MetaNetX MNXR102455.
- ATP [cytoplasm] + H2O [cytoplasm] + Phosphatidylethanolamine (18:1(9Z)/18:4(5Z,9Z,12Z,15Z)) [cytoplasm] → ADP [cytoplasm] + H+ [cytoplasm] + Phosphatidylethanolamine (18:1(9Z)/18:4(5Z,9Z,12Z,15Z)) [extracellular] + Phosphate [cytoplasm]. Aminophospholipid translocase (pe1819Z1845Z9Z12Z15Z), extracellular, encoded by NBO_41g0021-t26_1-p1 or NBO_66g0041-t26_1-p1. MetaNetX MNXR102458.
- ATP [cytoplasm] + H2O [cytoplasm] + Phosphatidylglycerophosphate (1-(11Z)-octadecenoyl,2-hexadecanoyl, 18:1(11Z)/16:0) [cytoplasm] → ADP [cytoplasm] + H+ [cytoplasm] + Phosphatidylglycerophosphate (1-(11Z)-octadecenoyl,2-hexadecanoyl, 18:1(11Z)/16:0) [extracellular] + Phosphate [cytoplasm]. Aminophospholipid translocase (pgp18111Z160), extracellular, encoded by NBO_41g0021-t26_1-p1 or NBO_66g0041-t26_1-p1. MetaNetX MNXR102556.
- Fecosterol [extracellular] → Fecosterol [cytoplasm]. Fecosterol reversible transport, encoded by NBO_451g0004-t26_1-p1. MetaNetX MNXR99529.
- H+ [extracellular] + Peptide [extracellular] → H+ [cytoplasm] + Peptide [cytoplasm]. Peptide transport in via proton symport, encoded by NBO_4g0008-t26_1-p1. MetaNetX MNXR102488.
- ATP [cytoplasm] + H2O [cytoplasm] + 1-Phosphatidyl-D-myo-inositol (1-(9Z)-octadecenoyl,2-hexadecanoyl, 18:1(9Z)/16:0) [cytoplasm] → ADP [cytoplasm] + H+ [cytoplasm] + 1-Phosphatidyl-D-myo-inositol (1-(9Z)-octadecenoyl,2-hexadecanoyl, 18:1(9Z)/16:0) [extracellular] + Phosphate [cytoplasm]. Aminophospholipid translocase (pail1819Z160), extracellular, encoded by NBO_41g0021-t26_1-p1 or NBO_66g0041-t26_1-p1. MetaNetX MNXR102330.
- ATP [cytoplasm] + H2O [cytoplasm] + Phosphatidylethanolamine (18:0/18:1(9Z)) [cytoplasm] → ADP [cytoplasm] + H+ [cytoplasm] + Phosphatidylethanolamine (18:0/18:1(9Z)) [extracellular] + Phosphate [cytoplasm]. Aminophospholipid translocase (pe1801819Z), extracellular, encoded by NBO_41g0021-t26_1-p1 or NBO_66g0041-t26_1-p1. MetaNetX MNXR102446.
- ATP [cytoplasm] + H2O [cytoplasm] + Phosphatidylethanolamine (18:1(9Z)/18:2(9Z,12Z)) [cytoplasm] → ADP [cytoplasm] + H+ [cytoplasm] + Phosphatidylethanolamine (18:1(9Z)/18:2(9Z,12Z)) [extracellular] + Phosphate [cytoplasm]. Aminophospholipid translocase (pe1819Z1829Z12Z), extracellular, encoded by NBO_41g0021-t26_1-p1 or NBO_66g0041-t26_1-p1. MetaNetX MNXR102456.
- ATP [cytoplasm] + H2O [cytoplasm] + Phosphatidylglycerol (1-(11Z)-octadecenoyl,2-hexadecanoyl, 18:1(11Z)/16:0) [cytoplasm] → ADP [cytoplasm] + H+ [cytoplasm] + Phosphatidylglycerol (1-(11Z)-octadecenoyl,2-hexadecanoyl, 18:1(11Z)/16:0) [extracellular] + Phosphate [cytoplasm]. Aminophospholipid translocase (pg18111Z160), extracellular, encoded by NBO_41g0021-t26_1-p1 or NBO_66g0041-t26_1-p1. MetaNetX MNXR102522.
- ATP [cytoplasm] + H2O [cytoplasm] + Phosphatidylglycerol (1-(9Z)-octadecenoyl,2-hexadecanoyl, 18:1(9Z)/16:0) [cytoplasm] → ADP [cytoplasm] + H+ [cytoplasm] + Phosphatidylglycerol (1-(9Z)-octadecenoyl,2-hexadecanoyl, 18:1(9Z)/16:0) [extracellular] + Phosphate [cytoplasm]. Aminophospholipid translocase (pg1819Z160), extracellular, encoded by NBO_41g0021-t26_1-p1 or NBO_66g0041-t26_1-p1. MetaNetX MNXR102523.
- ATP [cytoplasm] + H2O [cytoplasm] + Phosphatidylglycerophosphate (1-(9Z)-octadecenoyl,2-hexadecanoyl, 18:1(9Z)/16:0) [cytoplasm] → ADP [cytoplasm] + H+ [cytoplasm] + Phosphatidylglycerophosphate (1-(9Z)-octadecenoyl,2-hexadecanoyl, 18:1(9Z)/16:0) [extracellular] + Phosphate [cytoplasm]. Aminophospholipid translocase (pgp1819Z160), extracellular, encoded by NBO_41g0021-t26_1-p1 or NBO_66g0041-t26_1-p1. MetaNetX MNXR102557.
- Episterol [extracellular] → Episterol [cytoplasm]. Episterol reversible transport, encoded by NBO_451g0004-t26_1-p1. MetaNetX MNXR97944.
- ATP [cytoplasm] + H2O [cytoplasm] + Phosphatidylethanolamine (18:0/18:3(5Z,9Z,12Z)) [cytoplasm] → ADP [cytoplasm] + H+ [cytoplasm] + Phosphatidylethanolamine (18:0/18:3(5Z,9Z,12Z)) [extracellular] + Phosphate [cytoplasm]. Aminophospholipid translocase (pe1801835Z9Z12Z), extracellular, encoded by NBO_41g0021-t26_1-p1 or NBO_66g0041-t26_1-p1. MetaNetX MNXR102448.
- ATP [cytoplasm] + H2O [cytoplasm] + Phosphatidylethanolamine (18:0/18:4(5Z,9Z,12Z,15Z)) [cytoplasm] → ADP [cytoplasm] + H+ [cytoplasm] + Phosphatidylethanolamine (18:0/18:4(5Z,9Z,12Z,15Z)) [extracellular] + Phosphate [cytoplasm]. Aminophospholipid translocase (pe1801845Z9Z12Z15Z), extracellular, encoded by NBO_41g0021-t26_1-p1 or NBO_66g0041-t26_1-p1. MetaNetX MNXR102449.
- ATP [cytoplasm] + H2O [cytoplasm] + Phosphatidylethanolamine (18:1(11Z)/18:1(9Z)) [cytoplasm] → ADP [cytoplasm] + H+ [cytoplasm] + Phosphatidylethanolamine (18:1(11Z)/18:1(9Z)) [extracellular] + Phosphate [cytoplasm]. Aminophospholipid translocase (pe18111Z1819Z), extracellular, encoded by NBO_41g0021-t26_1-p1 or NBO_66g0041-t26_1-p1. MetaNetX MNXR102451.
- ATP [cytoplasm] + H2O [cytoplasm] + Phosphatidylethanolamine (18:1(11Z)/18:4(5Z,9Z,12Z,15Z)) [cytoplasm] → ADP [cytoplasm] + H+ [cytoplasm] + Phosphatidylethanolamine (18:1(11Z)/18:4(5Z,9Z,12Z,15Z)) [extracellular] + Phosphate [cytoplasm]. Aminophospholipid translocase (pe18111Z1845Z9Z12Z15Z), extracellular, encoded by NBO_41g0021-t26_1-p1 or NBO_66g0041-t26_1-p1. MetaNetX MNXR102454.
- ATP [cytoplasm] + H2O [cytoplasm] + Phosphatidylethanolamine (18:2(9Z,12Z)/18:3(5Z,9Z,12Z)) [cytoplasm] → ADP [cytoplasm] + H+ [cytoplasm] + Phosphatidylethanolamine (18:2(9Z,12Z)/18:3(5Z,9Z,12Z)) [extracellular] + Phosphate [cytoplasm]. Aminophospholipid translocase (pe1829Z12Z1835Z9Z12Z), extracellular, encoded by NBO_41g0021-t26_1-p1 or NBO_66g0041-t26_1-p1. MetaNetX MNXR102460.
- Lanosterol [extracellular] → Lanosterol [cytoplasm]. Lanosterol reversible transport, encoded by NBO_451g0004-t26_1-p1. MetaNetX MNXR101014.
- ATP [cytoplasm] + H2O [cytoplasm] + 1-Phosphatidyl-D-myo-inositol (1-(11Z)-octadecenoyl,2-hexadecanoyl, 18:1(11Z)/16:0) [cytoplasm] → ADP [cytoplasm] + H+ [cytoplasm] + 1-Phosphatidyl-D-myo-inositol (1-(11Z)-octadecenoyl,2-hexadecanoyl, 18:1(11Z)/16:0) [extracellular] + Phosphate [cytoplasm]. Aminophospholipid translocase (pail18111Z160), extracellular, encoded by NBO_41g0021-t26_1-p1 or NBO_66g0041-t26_1-p1. MetaNetX MNXR102329.
- ATP [cytoplasm] + H2O [cytoplasm] + Phosphatidylethanolamine (18:1(9Z)/18:3(5Z,9Z,12Z)) [cytoplasm] → ADP [cytoplasm] + H+ [cytoplasm] + Phosphatidylethanolamine (18:1(9Z)/18:3(5Z,9Z,12Z)) [extracellular] + Phosphate [cytoplasm]. Aminophospholipid translocase (pe1819Z1835Z9Z12Z), extracellular, encoded by NBO_41g0021-t26_1-p1 or NBO_66g0041-t26_1-p1. MetaNetX MNXR102457.
- ATP [cytoplasm] + H2O [cytoplasm] → ADP [cytoplasm] + H+ [extracellular] + Phosphate [cytoplasm]. ATPase  cytosolic (EC 3.6.3.3, 3.6.3.38, 3.6.3.28, 3.6.3.21, 3.6.3.32, 3.6.3.34, 3.6.3.31, 3.6.3.20, 3.6.3.47, 3.6.3.41, 3.6.4.3, 3.6.4.7, 3.6.3.51, 3.6.4.1, 3.6.4.11, 3.6.3.6, 3.6.3.26, 3.6.3.7, 3.6.3.4, 3.6.3.49, 3.6.4.6, 3.6.4.9, 3.6.3.11, 3.6.1.3, 3.6.3.22, 3.6.3.5, 3.6.3.29, 3.6.3.18, 3.6.3.42, 3.6.3.17, 3.6.3.44, 3.6.3.19, 3.6.3.2, 3.6.3.25, 3.6.3.14, 3.6.4.8, 3.6.3.43, 3.6.3.30, 3.6.3.23, 3.6.3.8, 3.6.3.37, 3.6.3.15, 3.6.3.48, 3.6.3.36, 3.6.3.12, 3.6.4.4, 3.6.3.27, 3.6.3.24, 3.6.3.52, 3.6.3.1, 3.6.4.5, 3.6.3.54, 3.6.3.39, 3.6.1.8, 3.6.4.13, 3.6.3.10, 3.6.3.16, 3.6.1.15, 3.6.1.5, 3.6.4.2, 3.6.3.33, 3.6.3.50, 3.6.3.35, 3.6.4.12, 3.6.3.9, 3.6.3.40, 3.6.4.10, 3.6.3.53, 3.6.3.46), encoded by NBO_20g0014 or NBO_33g0018 or NBO_76g0015 or NBO_376gi002 or NBO_514g0009 or NBO_1084g0001. Rhea 13066, 13067; KEGG R00086; MetaNetX MNXR96131.
- H+ [extracellular] + Sodium [cytoplasm] → H+ [cytoplasm] + Sodium [extracellular]. Sodium proton antiporter  HNA is 11, no gene assigned. Rhea 29420, 29419; MetaNetX MNXR101803.
- ATP [cytoplasm] + CoA [cytoplasm] + Hexadecanoate (n-C16:0) [extracellular] → AMP [cytoplasm] + Palmitoyl-CoA (n-C16:0CoA) [cytoplasm] + Diphosphate [cytoplasm]. Uptake of Hexadecanoate by the enterocytes (EC 6.2.1.3), no gene assigned. MetaNetX MNXR102341.
- H+ [extracellular] + Potassium [extracellular] → H+ [cytoplasm] + Potassium [cytoplasm]. Potassium reversible transport  via proton symport, no gene assigned. Rhea 28491, 28492; MetaNetX MNXR100951.
- H2O [extracellular] → H2O [cytoplasm]. H2O transport via diffusion, no gene assigned. Rhea 29670, 29667; MetaNetX MNXR98641.
- ATP [cytoplasm] + H2O [cytoplasm] + Sulfate [cytoplasm] → ADP [cytoplasm] + H+ [cytoplasm] + Phosphate [cytoplasm] + Sulfate [extracellular]. Active transport, no gene assigned. Rhea 10193, 10194; MetaNetX MNXR105437.
- ATP [cytoplasm] + H2O [cytoplasm] + Protoheme C34H30FeN4O4 [cytoplasm] → ADP [cytoplasm] + H+ [cytoplasm] + Protoheme C34H30FeN4O4 [extracellular] + Phosphate [cytoplasm]. Heme Transport by ABCg2, no gene assigned.
- 3 H+ [extracellular] + 2 Sodium [cytoplasm] → 3 H+ [cytoplasm] + 2 Sodium [extracellular]. Sodium proton antiporter (H:NA is 1.5), no gene assigned. Rhea 29249, 29250; MetaNetX MNXR101914.
- ATP [cytoplasm] + CoA [cytoplasm] + Tetradecanoate (n-C14:0) [extracellular] → AMP [cytoplasm] + Diphosphate [cytoplasm] + Tetradecanoyl-CoA (n-C14:0CoA) [cytoplasm]. Uptake of uptake of Hexadecanoate by the enterocytes by the enterocytes, no gene assigned. MetaNetX MNXR104970.
- L-Aspartate [extracellular] + 2 H+ [extracellular] → L-Aspartate [cytoplasm] + 2 H+ [cytoplasm]. Aspartate transport via proton symport (2 H), no gene assigned. Rhea 29289, 29287; MetaNetX MNXR96104.
- ATP [cytoplasm] + Reduced glutathione [cytoplasm] + H2O [cytoplasm] → ADP [cytoplasm] + Reduced glutathione [extracellular] + H+ [cytoplasm] + Phosphate [cytoplasm]. ATP-binding Cassette (ABC) TCDB:3.A.1.208.15, no gene assigned. Rhea 29787, 29794; MetaNetX MNXR100447.
- L-Aspartate [extracellular] + 3 H+ [extracellular] → L-Aspartate [cytoplasm] + 3 H+ [cytoplasm]. L-asparate transport via proton symport (3 H), no gene assigned. MetaNetX MNXR96105.
- 4 Fe2+ [extracellular] + 4 H+ [extracellular] + O2 [extracellular] → 4 Iron (Fe3+) [cytoplasm] + 2 H2O [extracellular]. Ferric iron updtake (oxidizing), plasma membrane (EC 1.16.3.1), no gene assigned. MetaNetX MNXR99580.
- H+ [extracellular] + Indole [extracellular] → H+ [cytoplasm] + Indole [cytoplasm]. Indole transport via proton symport, reversible, no gene assigned. Rhea 29227, 29228; MetaNetX MNXR100835.
- ATP [cytoplasm] + Calcium [cytoplasm] + H2O [cytoplasm] → ADP [cytoplasm] + Calcium [extracellular] + H+ [extracellular] + Phosphate [cytoplasm]. Ca ATPase, no gene assigned.
- H+ [extracellular] + Leucyl-Leucyl-Tryptophan [extracellular] → H+ [cytoplasm] + Leucyl-Leucyl-Tryptophan [cytoplasm]. Transport of LeuLeuTrp, Extracellular, no gene assigned.
- H+ [extracellular] + Valyl-Lysyl-Tyrosine [extracellular] → H+ [cytoplasm] + Valyl-Lysyl-Tyrosine [cytoplasm]. Transport of ValLystyr, Extracellular, no gene assigned.
- Oxidized glutathione [extracellular] → Oxidized glutathione [cytoplasm]. Oxidized glutathione irreversible uniport, no gene assigned. MetaNetX MNXR100443.
- H+ [extracellular] + Lysyl-Lysyl-Lysine [extracellular] → H+ [cytoplasm] + Lysyl-Lysyl-Lysine [cytoplasm]. Transport of LysLysLys, Extracellular, no gene assigned.
- D-Glucose [extracellular] ⇌ D-Glucose [cytoplasm]. Glucose transport  uniport, no gene assigned. MetaNetX MNXR100188.
- L-Asparagine [extracellular] + L-Cysteine [cytoplasm] + Sodium [extracellular] → L-Asparagine [cytoplasm] + L-Cysteine [extracellular] + Sodium [cytoplasm]. L-cysteine/L-asparagine Na-dependent exchange (Asn-L in), no gene assigned. MetaNetX MNXR96054.
- Cystyl-Leucyl-Threonine [extracellular] + H+ [extracellular] → Cystyl-Leucyl-Threonine [cytoplasm] + H+ [cytoplasm]. Transport of CysLeuThr, Extracellular, no gene assigned.
- L-Asparagine [extracellular] → L-Asparagine [cytoplasm]. Major Facilitator(MFS) TCDB:2.A.1.44.1, no gene assigned. MetaNetX MNXR96069.
- Ammonium [cytoplasm] → Ammonium [extracellular]. Ammonia transport  efflux  cytosol to extracellular, no gene assigned. Rhea 28748, 28747; MetaNetX MNXR101950.
- H+ [extracellular] + Valyl-Leucyl-Phenylalanine [extracellular] → H+ [cytoplasm] + Valyl-Leucyl-Phenylalanine [cytoplasm]. Transport of ValLeuPhe, Extracellular, no gene assigned.
- Citrate [extracellular] + H+ [extracellular] ⇌ Citrate [cytoplasm] + H+ [cytoplasm]. Citrate reversible transport via symport, no gene assigned. Rhea 32123, 32124; MetaNetX MNXR96746.
- ATP [cytoplasm] + L-Glutamate [cytoplasm] + H2O [cytoplasm] → ADP [cytoplasm] + L-Glutamate [extracellular] + H+ [cytoplasm] + Phosphate [cytoplasm]. L-glutamate secretion via secretory vesicle (ATP driven) (EC 3.6.3.21), no gene assigned. Rhea 29036, 29037; MetaNetX MNXR100297.
- H+ [extracellular] + Isoleucyl-Arginyl-Isoleucine [extracellular] → H+ [cytoplasm] + Isoleucyl-Arginyl-Isoleucine [cytoplasm]. Transport of IleArgIle, Extracellular, no gene assigned.
- H+ [extracellular] + Histidyl-Lysyl-Isoleucine [extracellular] → H+ [cytoplasm] + Histidyl-Lysyl-Isoleucine [cytoplasm]. Transport of HisLysIle, Extracellular, no gene assigned.
- IMP [extracellular] → IMP [cytoplasm]. Transport of IMP, no gene assigned.
- H+ [extracellular] + Lysyl-Tyrosyl-Isoleucine [extracellular] → H+ [cytoplasm] + Lysyl-Tyrosyl-Isoleucine [cytoplasm]. Transport of LystyrIle, Extracellular, no gene assigned.